One subsystem of R_gnavus (DriesClose/Validation-PaRMMoSaHN), a genome-scale metabolic model of an organism or community that the file does not name: 86 reactions and 11 genes.

1. Butanoate:CoA ligase (AMP-forming), EC 6.2.1.3
   ATP + CoA + Butyrate -> PPi + H+ + AMP + Butyryl-CoA  (cytosol)
   KEGG R01176; MetaNetX MNXR106852

2. Palmitate:CoA ligase (AMP-forming), EC 6.2.1.3
   ATP + CoA + Palmitate -> PPi + H+ + AMP + Palmitoyl-CoA  (cytosol)
   KEGG R01280; MetaNetX MNXR99153

3. FACOAL140(ISO), EC 6.2.1.3
   ATP + CoA + fa1 -> PPi + AMP + fa1coa  (cytosol)

4. FACOAL150(anteiso), EC 6.2.1.3
   ATP + CoA + fa4 -> PPi + AMP + fa4coa  (cytosol)

5. FACOAL150(ISO), EC 6.2.1.3
   ATP + CoA + fa3 -> PPi + AMP + fa3coa  (cytosol)

6. FACOAL160(ISO), EC 6.2.1.3
   ATP + CoA + fa6 -> PPi + AMP + fa6coa  (cytosol)

7. FACOAL170(anteiso), EC 6.2.1.3
   ATP + CoA + fa12 -> PPi + AMP + fa12coa  (cytosol)

8. FACOAL170(ISO), EC 6.2.1.3
   ATP + CoA + fa11 -> PPi + AMP + fa11coa  (cytosol)

9. (3R)-3-Hydroxybutanoyl-[acyl-carrier-protein] hydro-lyase, EC 4.2.1.59, 4.2.1.58, 4.2.1.60, 4.2.1.61
   (R)-3-Hydroxybutanoyl-[acyl-carrier protein] -> H2O + But-2-enoyl-[acyl-carrier protein]  (cytosol)
   Genes: BPNJPA_01095
   KEGG R04428; MetaNetX MNXR94886

10. 3-hydroxyacyl-[acyl-carrier-protein] dehydratase (n-C4:0), EC 4.2.1.59, 4.2.1.58, 4.2.1.60, 4.2.1.61
   (R)-3-Hydroxyacyl-[acyl-carrier protein] <-> H2O + But-2-enoyl-[acyl-carrier protein]  (cytosol)
   Genes: BPNJPA_01095

11. (3R)-3-Hydroxybutanoyl-[acyl-carrier-protein] hydro-lyase, EC 2.3.1.85, 2.3.1.86
   D-3-Hydroxyhexanoyl-[acp] <-> H2O + (2E)-Hexenoyl-[acp]  (cytosol)
   Genes: BPNJPA_01095 or BPNJPA_01110 or BPNJPA_01115 or BPNJPA_11620 or BPNJPA_12685
   KEGG R04954; MetaNetX MNXR94887

12. Hexanoyl-[acyl-carrier protein]:oxoacyl- and enoyl-reducing and thioester-hydrolysing), EC 2.3.1.86, 2.3.1.85
   H+ + NADPH + (2E)-Hexenoyl-[acp] -> NADP + Hexanoyl-ACP  (cytosol)
   Genes: BPNJPA_01110 or BPNJPA_01120 or BPNJPA_11620 or BPNJPA_12685
   KEGG R04956; MetaNetX MNXR109247

13. hexanoyl-[acyl-carrier protein]:malonyl-[acyl-carrier-protein] C-acyltransferase (decarboxylating), EC 2.3.1.179, 2.3.1.41
   H+ + Hexanoyl-ACP + Malonyl-acyl-carrierprotein- -> CO2 + 3-oxooctanoyl-acp + ACP  (cytosol)
   Genes: BPNJPA_01105 or BPNJPA_01110 or BPNJPA_01115 or BPNJPA_01130 or BPNJPA_11620 or BPNJPA_12685
   KEGG R04957; MetaNetX MNXR109248

14. (3R)-3-Hydroxyoctanoyl-[acyl-carrier-protein]:NADP+ oxidoreductase, EC 2.3.1.85, 2.3.1.86
   NADP + (R)-3-Hydroxyoctanoyl-[acyl-carrier protein] <-> H+ + NADPH + 3-oxooctanoyl-acp  (cytosol)
   Genes: BPNJPA_01110 or BPNJPA_01115 or BPNJPA_11620 or BPNJPA_12635 or BPNJPA_12685
   KEGG R04536; MetaNetX MNXR94953

15. (3R)-3-Hydroxypalmitoyl-[acyl-carrier-protein] hydro-lyase, EC 2.3.1.85, 2.3.1.86
   R-3-hydroxypalmitoyl-acyl-carrierprotein- <-> H2O + (2E)-Hexadecenoyl-[acp]  (cytosol)
   Genes: BPNJPA_01095 or BPNJPA_01110 or BPNJPA_01115 or BPNJPA_11620 or BPNJPA_12685
   KEGG R04544; MetaNetX MNXR94881

16. trans hexadecenoyl-[acp] reductase (NADPH, B-specific), EC 1.3.1.10, 1.3.1.104, 1.3.1.39
   H+ + NADPH + (2E)-Hexadecenoyl-[acp] <-> NADP + Palmitoyl-ACP  (cytosol)
   Genes: BPNJPA_01120

17. 3-oxoacyl-[acyl-carrier-protein] synthase (n-C18:0), EC 2.3.1.179, 2.3.1.41
   H+ + Malonyl-acyl-carrierprotein- + Palmitoyl-ACP -> CO2 + ACP + 3-Oxooctadecanoyl-[acyl-carrier protein]  (cytosol)
   Genes: BPNJPA_01105

18. 3-oxoacyl-[acyl-carrier-protein] reductase (n-C18:0), EC 1.1.1.100
   H+ + NADPH + 3-Oxooctadecanoyl-[acyl-carrier protein] <-> NADP + R-3-Hydroxyoctadecanoyl-acyl-carrierprotein-  (cytosol)
   Genes: BPNJPA_01110 or BPNJPA_12635

19. 3-hydroxyacyl-[acyl-carrier-protein] dehydratase (n-C18:0), EC 4.2.1.59, 4.2.1.58, 4.2.1.60, 4.2.1.61
   R-3-Hydroxyoctadecanoyl-acyl-carrierprotein- -> H2O + trans-octadec-2-enoyl-[acyl-carrier protein]  (cytosol)
   Genes: BPNJPA_01095
   KEGG R07764; MetaNetX MNXR94883

20. (3R)-3-Hydroxybutanoyl-[acyl-carrier-protein] hydro-lyase, EC 2.3.1.85, 2.3.1.86
   (R)-3-Hydroxyoctanoyl-[acyl-carrier protein] -> H2O + (2E)-Octenoyl-[acp]  (cytosol)
   Genes: BPNJPA_01095 or BPNJPA_01110 or BPNJPA_01115 or BPNJPA_11620 or BPNJPA_12685
   KEGG R04537; MetaNetX MNXR94888

21. Octanoyl-[acyl-carrier protein]:malonyl-CoA C-acyltransferase(decarboxylating, oxoacyl- and enoyl-reducing and thioester-hydrolysing), EC 2.3.1.86, 2.3.1.85
   H+ + NADPH + (2E)-Octenoyl-[acp] -> NADP + Octanoyl-ACP  (cytosol)
   Genes: BPNJPA_01110 or BPNJPA_01120 or BPNJPA_11620 or BPNJPA_12685
   KEGG R04959; MetaNetX MNXR109250

22. Octanoyl-[acyl-carrier protein]:malonyl-[acyl-carrier-protein] C-acyltransferase (decarboxylating), EC 2.3.1.179, 2.3.1.41
   H+ + Octanoyl-ACP + Malonyl-acyl-carrierprotein- -> CO2 + 3-oxodecanoyl-acp + ACP  (cytosol)
   Genes: BPNJPA_01105 or BPNJPA_01110 or BPNJPA_01115 or BPNJPA_01130 or BPNJPA_11620 or BPNJPA_12685
   KEGG R04960; MetaNetX MNXR109251

23. (3R)-3-Hydroxydecanoyl-[acyl-carrier-protein]:NADP+ oxidoreductase, EC 2.3.1.85, 2.3.1.86
   H+ + NADPH + 3-oxodecanoyl-acp -> NADP + (R)-3-Hydroxydecanoyl-[acyl-carrier protein]  (cytosol)
   Genes: BPNJPA_01110 or BPNJPA_01115 or BPNJPA_11620 or BPNJPA_12635 or BPNJPA_12685
   KEGG R04534; MetaNetX MNXR94941

24. (3R)-3-Hydroxybutanoyl-[acyl-carrier-protein] hydro-lyase, EC 2.3.1.85, 2.3.1.86
   (R)-3-Hydroxydecanoyl-[acyl-carrier protein] <-> H2O + (2E)-Decenoyl-[acp]  (cytosol)
   Genes: BPNJPA_01095 or BPNJPA_01110 or BPNJPA_01115 or BPNJPA_11620 or BPNJPA_12685
   KEGG R04535; MetaNetX MNXR94876

25. fatty-acyl-ACP hydrolase, EC 3.1.2.14
   H2O + Octanoyl-ACP -> H+ + ACP + octanoate  (cytosol)
   KEGG R08157; MetaNetX MNXR111734

26. octanoyl-CoA ligase, EC 6.2.1.3
   ATP + CoA + octanoate -> PPi + H+ + AMP + Octanoyl-CoA  (cytosol)
   MetaNetX MNXR99205

27. (3R)-3-Hydroxypalmitoyl-[acyl-carrier-protein] hydro-lyase, EC 2.3.1.85, 2.3.1.86
   HMA <-> H2O + (2E)-Tetradecenoyl-[acp]  (cytosol)
   Genes: BPNJPA_01095 or BPNJPA_01110 or BPNJPA_01115 or BPNJPA_11620 or BPNJPA_12685
   KEGG R04568; MetaNetX MNXR94879

28. (3R)-3-Hydroxypalmitoyl-[acyl-carrier-protein]:NADP+ oxidoreductase, EC 2.3.1.85, 2.3.1.86
   NADP + R-3-hydroxypalmitoyl-acyl-carrierprotein- <-> H+ + NADPH + 3-oxohexadecanoyl-acp  (cytosol)
   Genes: BPNJPA_01110 or BPNJPA_01115 or BPNJPA_11620 or BPNJPA_12635 or BPNJPA_12685
   KEGG R04543; MetaNetX MNXR94946

29. (3R)-3-Hydroxyhexanoyl-[acyl-carrier-protein]:NADP+ oxidoreductase, EC 2.3.1.85, 2.3.1.86
   NADP + D-3-Hydroxyhexanoyl-[acp] <-> H+ + NADPH + 3-Oxohexanoyl-[acp]  (cytosol)
   Genes: BPNJPA_01110 or BPNJPA_01115 or BPNJPA_11620 or BPNJPA_12635 or BPNJPA_12685
   KEGG R04953; MetaNetX MNXR94952

30. (3R)-3-Hydroxybutanoyl-[acyl-carrier protein]:NADP+ oxidoreductase, EC 2.3.1.85, 2.3.1.86
   NADP + (R)-3-Hydroxybutanoyl-[acyl-carrier protein] <-> H+ + NADPH + Acetoacetyl-ACP  (cytosol)
   Genes: BPNJPA_01110 or BPNJPA_01115 or BPNJPA_11620 or BPNJPA_12635 or BPNJPA_12685
   KEGG R04533; MetaNetX MNXR94951

31. (3R)-3-Hydroxydodecanoyl-[acyl-carrier-protein]:NADP+ oxidoreductase, EC 2.3.1.85, 2.3.1.86
   NADP + D-3-Hydroxydodecanoyl-[acp] <-> H+ + NADPH + 3-oxododecanoyl-acp  (cytosol)
   Genes: BPNJPA_01110 or BPNJPA_01115 or BPNJPA_11620 or BPNJPA_12635 or BPNJPA_12685
   KEGG R04964; MetaNetX MNXR94942

32. (3R)-3-Hydroxytetradecanoyl-[acyl-carrier-protein]:NADP+ oxidoreductase, EC 2.3.1.85, 2.3.1.86
   NADP + HMA <-> H+ + NADPH + 3-oxotetradecanoyl-acp  (cytosol)
   Genes: BPNJPA_01110 or BPNJPA_01115 or BPNJPA_11620 or BPNJPA_12635 or BPNJPA_12685
   KEGG R04566; MetaNetX MNXR94944

33. Tetradecanoyl-[acyl-carrier protein]:malonyl-[acyl-carrier-protein] C-acyltransferase (decarboxylating), EC 2.3.1.179, 2.3.1.41
   H+ + Myristoyl-ACP + Malonyl-acyl-carrierprotein- -> CO2 + 3-oxohexadecanoyl-acp + ACP  (cytosol)
   Genes: BPNJPA_01105 or BPNJPA_01110 or BPNJPA_01115 or BPNJPA_01130 or BPNJPA_11620 or BPNJPA_12685
   KEGG R04968; MetaNetX MNXR109257

34. butyryl-[acyl-carrier protein]:malonyl-[acyl-carrier-protein] C-acyltransferase (decarboxylating), EC 2.3.1.179, 2.3.1.41
   H+ + Butyryl-ACP + Malonyl-acyl-carrierprotein- -> CO2 + 3-Oxohexanoyl-[acp] + ACP  (cytosol)
   Genes: BPNJPA_01105 or BPNJPA_01110 or BPNJPA_01115 or BPNJPA_01130 or BPNJPA_11620 or BPNJPA_12685
   KEGG R04952; MetaNetX MNXR109245

35. Acyl-[acyl-carrier-protein]:malonyl-[acyl-carrier-protein] C-acyltransferase (decarboxylating), EC 2.3.1.179, 2.3.1.41
   H+ + Malonyl-acyl-carrierprotein- + Acetyl-ACP -> CO2 + Acetoacetyl-ACP + ACP  (cytosol)
   Genes: BPNJPA_01105 or BPNJPA_01110 or BPNJPA_01115 or BPNJPA_01130 or BPNJPA_11620 or BPNJPA_12685
   KEGG R04355; MetaNetX MNXR100912

36. Decanoyl-[acyl-carrier protein]:malonyl-[acyl-carrier-protein] C-acyltransferase (decarboxylating), EC 2.3.1.179, 2.3.1.41
   H+ + Decanoyl-ACP + Malonyl-acyl-carrierprotein- -> CO2 + 3-oxododecanoyl-acp + ACP  (cytosol)
   Genes: BPNJPA_01105 or BPNJPA_01110 or BPNJPA_01115 or BPNJPA_01130 or BPNJPA_11620 or BPNJPA_12685
   KEGG R04963; MetaNetX MNXR109254

37. Dodecanoyl-[acyl-carrier protein]: malonyl-CoA C-acyltransferase(decarboxylating, oxoacyl- and enoyl-reducing and thioester-hydrolysing), EC 2.3.1.86, 2.3.1.85
   H+ + NADPH + (2E)-Dodecenoyl-[acp] -> NADP + Dodecanoyl-ACP  (cytosol)
   Genes: BPNJPA_01110 or BPNJPA_01120 or BPNJPA_11620 or BPNJPA_12685
   KEGG R04725; MetaNetX MNXR109081

38. dodecanoyl-[acyl-carrier-protein]:malonyl-[acyl-carrier-protein] C-acyltransferase (decarboxylating), EC 2.3.1.179, 2.3.1.41
   H+ + Dodecanoyl-ACP + Malonyl-acyl-carrierprotein- -> CO2 + 3-oxotetradecanoyl-acp + ACP  (cytosol)
   Genes: BPNJPA_01105 or BPNJPA_01110 or BPNJPA_01115 or BPNJPA_01130 or BPNJPA_11620 or BPNJPA_12685
   KEGG R04726; MetaNetX MNXR109082

39. Dodecanoyl-[acyl-carrier-protein] hydrolase, EC 3.1.2.21
   H2O + Dodecanoyl-ACP -> H+ + ACP + ddca  (cytosol)
   Genes: BPNJPA_05300 or BPNJPA_12740
   KEGG R04014; MetaNetX MNXR108591

40. acyl-coenzyme A ligase, EC 6.2.1.3
   ATP + CoA + ddca -> PPi + H+ + AMP + Lauroyl-CoA  (cytosol)
   MetaNetX MNXR120051

41. Acyl-[acyl-carrier protein]:NADP+ oxidoreductase (A-specific), EC 1.3.1.10, 1.3.1.104, 1.3.1.39
   H+ + NADPH + trans-2,3-Dehydroacyl-[acyl-carrier protein] -> NADP + Acyl-[acyl-carrier protein]  (cytosol)
   Genes: BPNJPA_01120
   KEGG R01404; MetaNetX MNXR106971

42. (3R)-3-Hydroxypalmitoyl-[acyl-carrier protein] hydro-lyase, EC 4.2.1.59, 4.2.1.58, 4.2.1.60, 4.2.1.61
   R-3-hydroxypalmitoyl-acyl-carrierprotein- <-> H2O + 2-Hexadecenoyl-[acyl-carrier protein]  (cytosol)
   Genes: BPNJPA_01095

43. 3-oxoacyl-[acyl-carrier-protein] synthase (n-C12:1), EC 2.3.1.179, 2.3.1.41
   H+ + Malonyl-acyl-carrierprotein- + cis-dec-3-enoyl-[acyl-carrier protein] -> CO2 + ACP + 3-oxo-cis-dodec-5-enoyl-[acyl-carrier protein]  (cytosol)
   Genes: BPNJPA_01105

44. 3-oxoacyl-[acyl-carrier-protein] reductase (n-C12:1), EC 1.1.1.100
   H+ + NADPH + 3-oxo-cis-dodec-5-enoyl-[acyl-carrier protein] <-> NADP + (R)-3-hydroxy-cis-dodec-5-enoyl-[acyl-carrier protein]  (cytosol)
   Genes: BPNJPA_01110 or BPNJPA_12635

45. 3-hydroxyacyl-[acyl-carrier-protein] dehydratase (n-C12:1), EC 4.2.1.59, 4.2.1.58, 4.2.1.60, 4.2.1.61
   (R)-3-hydroxy-cis-dodec-5-enoyl-[acyl-carrier protein] -> H2O + trans-3-cis-5-dodecenoyl-[acyl-carrier protein]  (cytosol)
   Genes: BPNJPA_01095

46. 3-oxoacyl-[acyl-carrier-protein] synthase (n-C14:1), EC 2.3.1.179, 2.3.1.41
   H+ + Malonyl-acyl-carrierprotein- + cis-dodec-5-enoyl-[acyl-carrier protein] -> CO2 + ACP + 3-oxo-cis-myristol-7-eoyl-[acyl-carrier protein]  (cytosol)
   Genes: BPNJPA_01105

47. 3-oxoacyl-[acyl-carrier-protein] reductase (n-C14:1), EC 1.1.1.100
   H+ + NADPH + 3-oxo-cis-myristol-7-eoyl-[acyl-carrier protein] <-> NADP + (R)-3-hydroxy-cis-myristol-7-eoyl-[acyl-carrier protein]  (cytosol)
   Genes: BPNJPA_01110 or BPNJPA_12635

48. 3-hydroxyacyl-[acyl-carrier-protein] dehydratase (n-C14:1), EC 4.2.1.59, 4.2.1.58, 4.2.1.60, 4.2.1.61
   (R)-3-hydroxy-cis-myristol-7-eoyl-[acyl-carrier protein] -> H2O + trans-3-cis-7-myristoleoyl-[acyl-carrier protein]  (cytosol)
   Genes: BPNJPA_01095

49. 3-oxoacyl-[acyl-carrier-protein] synthase (n-C16:1), EC 2.3.1.179, 2.3.1.41
   H+ + Malonyl-acyl-carrierprotein- + Tetradecenoyl-ACP -> CO2 + ACP + 3-oxo-cis-palm-9-eoyl-[acyl-carrier protein]  (cytosol)
   Genes: BPNJPA_01105

50. 3-oxoacyl-[acyl-carrier-protein] reductase (n-C16:1), EC 1.1.1.100
   H+ + NADPH + 3-oxo-cis-palm-9-eoyl-[acyl-carrier protein] <-> NADP + (R)-3-hydroxy-cis-palm-9-eoyl-[acyl-carrier protein]  (cytosol)
   Genes: BPNJPA_01110 or BPNJPA_12635

51. 3-hydroxyacyl-[acyl-carrier-protein] dehydratase (n-C16:1), EC 4.2.1.59, 4.2.1.58, 4.2.1.60, 4.2.1.61
   (R)-3-hydroxy-cis-palm-9-eoyl-[acyl-carrier protein] -> H2O + trans-3-cis-9-palmitoleoyl-[acyl-carrier protein]  (cytosol)
   Genes: BPNJPA_01095

52. 3-oxoacyl-[acyl-carrier-protein] synthase (n-C18:1), EC 2.3.1.179, 2.3.1.41
   H+ + Malonyl-acyl-carrierprotein- + Hexadecenoyl-ACP -> CO2 + ACP + 3-oxo-cis-vacc-11-enoyl-[acyl-carrier protein]  (cytosol)
   Genes: BPNJPA_01105

53. 3-oxoacyl-[acyl-carrier-protein] reductase (n-C18:1), EC 1.1.1.100
   H+ + NADPH + 3-oxo-cis-vacc-11-enoyl-[acyl-carrier protein] <-> NADP + (R)-3-hydroxy-cis-vacc-11-enoyl-[acyl-carrier protein]  (cytosol)
   Genes: BPNJPA_01110 or BPNJPA_12635

54. 3-hydroxyacyl-[acyl-carrier-protein] dehydratase (n-C18:1), EC 4.2.1.59, 4.2.1.58, 4.2.1.60, 4.2.1.61
   (R)-3-hydroxy-cis-vacc-11-enoyl-[acyl-carrier protein] -> H2O + trans-3-cis-11-vacceoyl-[acyl-carrier protein]  (cytosol)
   Genes: BPNJPA_01095

55. fatty-acyl-ACP hydrolase, EC 3.1.2.14
   H2O + Decanoyl-ACP -> H+ + ACP + Decanoate  (cytosol)
   KEGG R08158; MetaNetX MNXR111735

56. fatty-acid--CoA ligase (decanoate), peroxisomal, EC 6.2.1.3
   ATP + CoA + Decanoate -> PPi + H+ + AMP + Decanoyl-CoA  (cytosol)
   MetaNetX MNXR118203

57. fatty-acyl-ACP hydrolase, EC 3.1.2.14
   H2O + Myristoyl-ACP -> H+ + ACP + Myristic acid  (cytosol)
   KEGG R08159; MetaNetX MNXR111736

58. acyl-coenzyme A ligase, EC 6.2.1.3
   ATP + CoA + Myristic acid -> PPi + H+ + AMP + Myristoyl-CoA  (cytosol)

59. fatty-acid-CoA ligase (decanoate transport via vectoral Co-A coupling), EC 6.2.1.3
   ATP [cytosol] + CoA [cytosol] + H+ [extracellular space] + Decanoate [extracellular space] -> PPi [cytosol] + 2 H+ [cytosol] + AMP [cytosol] + Decanoyl-CoA [cytosol]

60. fatty-acid-CoA ligase (dodecanoate transport via vectoral Co-A coupling), EC 6.2.1.3
   ATP [cytosol] + CoA [cytosol] + H+ [extracellular space] + ddca [extracellular space] -> PPi [cytosol] + 2 H+ [cytosol] + AMP [cytosol] + Lauroyl-CoA [cytosol]

61. fatty-acid-CoA ligase (tetradecanoate transport via vectoral Co-A coupling), EC 6.2.1.3
   ATP [cytosol] + CoA [cytosol] + H+ [extracellular space] + Myristic acid [extracellular space] -> PPi [cytosol] + 2 H+ [cytosol] + AMP [cytosol] + Myristoyl-CoA [cytosol]

62. fatty-acid-CoA ligase (tetradecenoate transport via vectoral Co-A coupling), EC 6.2.1.3
   ATP [cytosol] + CoA [cytosol] + H+ [extracellular space] + tetradecenoate [extracellular space] -> PPi [cytosol] + H+ [cytosol] + AMP [cytosol] + Tetradecenoyl-CoA [cytosol]

63. fatty-acid-CoA ligase (hexadecanoate transport via vectoral Co-A coupling), EC 6.2.1.3
   ATP [cytosol] + CoA [cytosol] + H+ [extracellular space] + Palmitate [extracellular space] -> PPi [cytosol] + 2 H+ [cytosol] + AMP [cytosol] + Palmitoyl-CoA [cytosol]

64. fatty-acid-CoA ligase (hexadecenoate transport via vectoral Co-A coupling), EC 6.2.1.3
   ATP [cytosol] + CoA [cytosol] + H+ [extracellular space] + hexadecenoate [extracellular space] -> PPi [cytosol] + H+ [cytosol] + AMP [cytosol] + Hexadecenoyl-CoA [cytosol]

65. fatty-acid-CoA ligase (octadecanoate transport via vectoral Co-A coupling), EC 6.2.1.3
   ATP [cytosol] + CoA [cytosol] + H+ [extracellular space] + ocdca [extracellular space] -> PPi [cytosol] + 2 H+ [cytosol] + AMP [cytosol] + strcoa [cytosol]

66. fatty-acid-CoA ligase (octadecenoate transport via vectoral Co-A coupling), EC 6.2.1.3
   ATP [cytosol] + CoA [cytosol] + H+ [extracellular space] + octadecenoate [extracellular space] -> PPi [cytosol] + H+ [cytosol] + AMP [cytosol] + Octadecenoyl-CoA [cytosol]

67. fatty-acid-CoA ligase (hexanoate transport via vectoral Co-A coupling), EC 6.2.1.3
   ATP [cytosol] + CoA [cytosol] + H+ [extracellular space] + Hexanoate [extracellular space] -> PPi [cytosol] + 2 H+ [cytosol] + AMP [cytosol] + Hexanoyl-CoA [cytosol]

68. fatty-acid-CoA ligase (octanoate transport via vectoral Co-A coupling), EC 6.2.1.3
   ATP [cytosol] + CoA [cytosol] + H+ [extracellular space] + octanoate [extracellular space] -> PPi [cytosol] + 2 H+ [cytosol] + AMP [cytosol] + Octanoyl-CoA [cytosol]

69. fatty-acid--CoA ligase (octadecynoate), EC 6.2.1.3
   ATP + CoA + octadecynoate -> PPi + AMP + Octadecynoyl-CoA  (cytosol)

70. fatty-acyl-ACP hydrolase, EC 3.1.2.14
   H2O + Octadecanoyl-ACP -> H+ + ACP + ocdca  (cytosol)

71. acyl-coenzyme A ligase, EC 6.2.1.3
   ATP + CoA + ocdca -> PPi + H+ + AMP + strcoa  (cytosol)
   MetaNetX MNXR99164

72. fatty-acid--CoA ligase (Iso-C16:1), EC 6.2.1.3
   ATP + CoA + Fatty acid (Iso-C16:1) <-> PPi + H+ + AMP + Iso-C16:1 CoA  (cytosol)

73. fatty-acid--CoA ligase (anteiso-C17:1), EC 6.2.1.3
   ATP + CoA + Fatty acid (Anteiso-C17:1) <-> PPi + H+ + AMP + Anteiso-C17:1 CoA  (cytosol)

74. fatty-acid--CoA ligase (Iso-C17:1), EC 6.2.1.3
   ATP + CoA + Fatty acid (Iso-C17:1) <-> PPi + H+ + AMP + Iso-C17:1 CoA  (cytosol)

75. fatty-acid--CoA ligase (Iso-C14:0), EC 6.2.1.3
   ATP + CoA + fa1 -> PPi + AMP + Iso-C14:0 CoA  (cytosol)

76. fatty-acid--CoA ligase (anteiso-C15:0), EC 6.2.1.3
   ATP + CoA + fa4 -> PPi + AMP + Anteiso-C15:0 CoA  (cytosol)

77. fatty-acid--CoA ligase (Iso-C15:0), EC 6.2.1.3
   ATP + CoA + fa3 -> PPi + AMP + Iso-C15:0 CoA  (cytosol)

78. fatty-acid--CoA ligase (Iso-C16:0), EC 6.2.1.3
   ATP + CoA + fa6 -> PPi + AMP + Iso-C16:0 CoA  (cytosol)

79. fatty-acid--CoA ligase (Iso-C17:0), EC 6.2.1.3
   ATP + CoA + fa11 -> PPi + AMP + Iso-C17:0 CoA  (cytosol)

80. acyl coa transferase (c18:1(c9)), EC 6.2.1.3
   ATP + CoA + Oleate -> PPi + H+ + AMP + cis-octadec-9-enoyl-coa  (cytosol)
   MetaNetX MNXR122919

81. b-ketoacyl synthetase (Iso-C14:0), EC 2.3.1.179, 2.3.1.41
   12 H+ + 8 NADPH + 4 Malonyl-acyl-carrierprotein- + Iso-C6:0 ACP -> 4 H2O + 4 CO2 + 8 NADP + 4 ACP + Iso-C14:0 ACP  (cytosol)
   Genes: BPNJPA_01105

82. b-ketoacyl synthetase (Iso-C15:0), EC 2.3.1.179, 2.3.1.41
   12 H+ + 8 NADPH + 4 Malonyl-acyl-carrierprotein- + Iso-C7:0 ACP -> 4 H2O + 4 CO2 + 8 NADP + 4 ACP + iso-C15:0 ACP  (cytosol)
   Genes: BPNJPA_01105

83. b-ketoacyl synthetase (C15:0), EC 2.3.1.179, 2.3.1.41
   15 H+ + 10 NADPH + 5 Malonyl-acyl-carrierprotein- + Fatty Acid (n-C5:0 ACP) -> 5 H2O + 5 CO2 + 10 NADP + 5 ACP + pentadecanoyl-ACP (n-C15:0ACP)  (cytosol)
   Genes: BPNJPA_01105

84. b-ketoacyl synthetase (Iso-C16:0), EC 2.3.1.179, 2.3.1.41
   15 H+ + 10 NADPH + 5 Malonyl-acyl-carrierprotein- + Iso-C6:0 ACP -> 5 H2O + 5 CO2 + 10 NADP + 5 ACP + Iso-C16:0 ACP  (cytosol)
   Genes: BPNJPA_01105

85. b-ketoacyl synthetase (C17:0), EC 2.3.1.179, 2.3.1.41
   18 H+ + 12 NADPH + 6 Malonyl-acyl-carrierprotein- + Fatty Acid (n-C5:0 ACP) -> 6 H2O + 6 CO2 + 12 NADP + 6 ACP + heptadecanoyl-ACP (n-C17:0ACP)  (cytosol)
   Genes: BPNJPA_01105

86. RXN-9548, EC 3.1.2.14
   H2O + Stearoyl-[acyl-carrier protein] -> H+ + ACP + ocdca  (cytosol)

Genes: BPNJPA_01095, BPNJPA_01110, BPNJPA_01115, BPNJPA_11620, BPNJPA_12685, BPNJPA_12635, BPNJPA_01105, BPNJPA_01130, BPNJPA_01120, BPNJPA_05300, BPNJPA_12740

Subsystem: PWY-8279